Genome-scale model of Yarrowia lipolytica (edkerk/YarrowiaLipolytica-GEM): Lysine biosynthesis
Organism: an organism or community that the file does not name
9 reactions.

reaction | equation | compartment | EC | gene rule | PMID
18: 2-aminoadipate transaminase | 2-oxoadipic acid + L-glutamate ⇌ 2-oxoglutarate + L-2-aminoadipate | cytoplasm | 2.6.1.39 | - | -
988: saccharopine dehydrogenase (NAD, L-lysine forming) | H2O + NAD + L-saccharopine ⇌ H+ + 2-oxoglutarate + NADH + L-lysine | cytoplasm | 1.5.1.7 | - | -
678: L-aminoadipate-semialdehyde dehydrogenase (NADPH) | H+ + NADPH + L-2-aminoadipate ⇌ H2O + NADP(+) + L-allysine | cytoplasm | 1.2.1.31 | - | -
989: saccharopine dehydrogenase (NADP, L-glutamate forming) | H+ + NADPH + L-glutamate + L-allysine ⇌ H2O + NADP(+) + L-saccharopine | cytoplasm | 1.5.1.10 | - | -
543: homocitrate synthase | acetyl-CoA + 2-oxoglutarate + H2O → CoA + H+ + homocitrate | nucleus | 2.3.3.14 | - | -
1838: homocitrate synthase | H2O + acetyl-CoA + 2-oxoglutarate → H+ + CoA + homocitrate | mitochondrion | 2.3.3.14 | - | -
27: 2-methylcitrate dehydratase | homocitrate ⇌ H2O + but-1-ene-1,2,4-tricarboxylic acid | mitochondrion | 4.2.1.114 | - | -
542: homoacontinate hydratase | H2O + but-1-ene-1,2,4-tricarboxylic acid ⇌ homoisocitrate | mitochondrion | 4.2.1.36 | - | -
545: homoisocitrate dehydrogenase | NAD + homoisocitrate → H+ + NADH + CO2 + 2-oxoadipic acid | mitochondrion | 1.1.1.87 | - | -